1919250.0 (lanl/friendlyNets): Fatty Acid Degradation
Organism: Truepera sp. bin119
11 reactions and 7 genes.
The model file names no subsystems; reactions are grouped by the subsystem or pathway that their identifiers have in BiGG, VMH, KEGG or MetaCyc, so a group may be only a fragment of its pathway.

- Octanoyl-CoA + FAD + H+ <=> (2E)-Octenoyl-CoA + FADH2 in the cytosol. Octanoyl-CoA:oxygen 2-oxidoreductase (EC 1.3.3.6, 1.3.99.-, 1.3.99.13), encoded by MCY4354194.1 or MCY4353301.1.
- NAD + (S)-3-Hydroxybutyryl-CoA <=> NADH + H+ + Acetoacetyl-CoA in the cytosol. (S)-3-Hydroxybutanoyl-CoA:NAD+ oxidoreductase (EC 1.1.1.211, 1.1.1.35), encoded by MCY4354647.1 or MCY4355304.1.
- 2 Acetyl-CoA <=> CoA + Acetoacetyl-CoA in the cytosol. Acetyl-CoA:acetyl-CoA C-acetyltransferase (EC 2.3.1.9), encoded by MCY4354805.1 or MCY4355559.1 or MCY4354805.1.
- Lauroyl-CoA + FAD + H+ <=> (2E)-Dodecenoyl-CoA + FADH2 in the cytosol. Lauroyl-CoA:(acceptor) 2,3-oxidoreductase (EC 1.3.3.6, 1.3.99.-, 1.3.99.13), encoded by MCY4354194.1 or MCY4353301.1.
- Decanoyl-CoA + FAD + H+ <=> FADH2 + (2E)-Decenoyl-CoA in the cytosol. Decanoyl-CoA:(acceptor) 2,3-oxidoreductase (EC 1.3.3.6, 1.3.99.-, 1.3.99.13), encoded by MCY4354194.1 or MCY4353301.1.
- Glutaryl-CoA + FAD + H+ => Crotonyl-CoA + CO2 + FADH2 in the cytosol. Glutaryl-CoA:(acceptor) 2,3-oxidoreductase (decarboxylating) (EC 1.3.99.7), encoded by MCY4354194.1 or MCY4354411.1.
- Crotonyl-CoA + FADH2 => Butyryl-CoA + FAD + H+ in the cytosol. Butanoyl-CoA:oxygen 2-oxidoreductase (EC 1.3.3.6, 1.3.8.1, 1.3.99.-), encoded by MCY4354194.1 or MCY4353301.1.
- (S)-3-Hydroxybutyryl-CoA <=> H2O + Crotonyl-CoA in the cytosol. (S)-3-Hydroxybutanoyl-CoA hydro-lyase (EC 4.2.1.-, 4.2.1.17, 4.2.1.55), encoded by MCY4355304.1.
- FAD + H+ + Myristoyl-CoA <=> (2E)-Tetradecenoyl-CoA + FADH2 in the cytosol. Tetradecanoyl-CoA:(acceptor) 2,3-oxidoreductase (EC 1.3.3.6, 1.3.99.-, 1.3.99.13), encoded by MCY4354194.1.
- FAD + H+ + Palmitoyl-CoA <=> FADH2 + (2E)-Hexadecenoyl-CoA in the cytosol. Palmitoyl-CoA:oxygen 2-oxidoreductase (EC 1.3.3.6, 1.3.8.9, 1.3.99.-), encoded by MCY4354194.1 or MCY4353301.1.
- FAD + H+ + Hexanoyl-CoA <=> (2E)-Hexenoyl-CoA + FADH2 in the cytosol. Hexanoyl-CoA:(acceptor) 2,3-oxidoreductase (EC 1.3.3.6, 1.3.8.1, 1.3.99.-), encoded by MCY4354194.1 or MCY4353301.1.